Biosynthesis of siderophore group nonribosomal peptides in Mycobacterium canettii CIPT 140070010
Subsystem of Path2Models BMID000000142841, a genome-scale metabolic model of Mycobacterium canettii CIPT 140070010. It holds 2 reactions and 2 genes.
The model assigns no subsystems; reactions are grouped by the KEGG pathway of their KEGG reaction, so a group may be only a fragment of its pathway. Arrows are two-way because the pipeline did not curate directions.

1. chorismate hydroxymutase, EC 5.4.4.2, 5.4.99.6
   chorismate(2-) <=> isochorismate(2-)  (intracellular)
   Genes: BN42_41260 or BN42_40319

2. isochorismate pyruvate-lyase (salicylate-forming), EC 4.2.99.21
   pyruvate + salicylate <=> isochorismate(2-)  (intracellular)
   Genes: BN42_40319